2011007.0 (lanl/friendlyNets): Reactions with no subsystem (part 1 of 2)
Organism: Bacillus sp. FJAT-45037
282 reactions and 223 genes.

- fa6 + ATP + CoA -> AMP + fa6coa + PPi in the cytosol. FACOAL160(ISO) (EC 6.2.1.3), encoded by WP_100371933.1 or WP_100372369.1 or WP_100373702.1 or WP_100371886.1 or WP_198507829.1 or WP_100373703.1.
- -> DNA replication in the cytosol. DNA replication, encoded by (WP_100373215.1 and WP_100374335.1 and WP_100374317.1 and (WP_100373746.1 or WP_100374841.1 or WP_100374247.1) and WP_100373722.1 and WP_100372617.1 and WP_100374340.1 and (WP_100372196.1 or WP_100373888.1) and WP_100373255.1 and WP_100372227.1 and WP_100374341.1 and WP_269799248.1 and WP_100373597.1 and WP_100374336.1 and WP_100373234.1 and WP_100374361.1 and WP_100374353.1) or WP_100372404.1 or WP_100373170.1.
- 0.00309563 glycerol teichoic acid (n=45), linked, unsubstituted + 0.0251172 Phosphatidylglycerol dioctadecanoyl + 0.00309563 Stearoyllipoteichoic acid (n=24), linked, glucose substituted + 0.0251172 Stearoylcardiolipin (B. subtilis) + 0.00309563 glycerol teichoic acid (n=45), linked, D-ala substituted + 0.00309563 tcam + 0.00719528 Ca2+ + 0.00309563 Stearoyllipoteichoic acid (n=24), linked, D-alanine substituted + 0.00719528 Cl- + 0.00309563 glycerol teichoic acid (n=45), linked, glucose substituted + 0.00719528 Co2+ + 0.0116907 dGTP + 0.00719528 S-Adenosyl-L-methionine + 0.409331 Glycine + 0.176189 L-Phenylalanine + RNA transcription + Protein biosynthesis + 0.00719528 Siroheme + 0.161028 L-Proline + 0.00719528 Calomide + 0.00719528 Mn2+ + 0.00719528 Tetrahydrofolate + 0.00719528 FAD + 0.0544956 L-Tryptophan + 0.0151845 TTP + 0.0424026 GTP + 0.11104 L-Tyrosine + 0.186842 L-Threonine + 0.00309563 Stearoyllipoteichoic acid (n=24), linked, unsubstituted + 0.267561 L-Alanine + 0.00719528 Sulfate + 0.0261242 CTP + 0.261005 L-Glutamine + 0.0251172 phosphatidylethanolamine dioctadecanoyl + 41.2914 ATP + 0.00719528 NADP + 0.056954 L-Cysteine + 0.00719528 Fe2+ + 0.00719528 BIOT + 0.193398 L-Arginine + 0.00719528 Heme + 0.00719528 Putrescine + 0.34746 L-Leucine + 0.00719528 UDP-N-acetylglucosamine + 0.00719528 CoA + 0.00719528 ACP + 0.00719528 Spermidine + 0.00309563 Stearoyllipoteichoic acid (n=24), linked, N-acetyl-D-glucosamine + 0.148326 L-Aspartate + 0.00719528 TPP + 0.00719528 Mg + 0.00309563 Bactoprenyl diphosphate + 0.00719528 NAD + DNA replication + 0.261005 L-Glutamate + 0.00309563 Peptidoglycan polymer (n subunits) + 0.0151845 dATP + 0.00719528 FMN + 0.00719528 K+ + 0.216753 L-Serine + 0.00719528 GSH + 0.00719528 Zn2+ + 0.00719528 Menaquinone 8 + 0.307716 L-Valine + 0.148326 L-Asparagine + 41.257 H+ + 0.0819482 L-Histidine + 0.113498 L-Methionine + 0.0116907 dCTP + 0.00719528 Riboflavin + 0.270429 L-Isoleucine + 0.0282247 UTP + 0.00719528 5-Methyltetrahydrofolate + 0.00719528 fe3 + 0.323695 L-Lysine + 0.00719528 10-Formyltetrahydrofolate + 0.00719528 Ubiquinone-8 + 0.00719528 Cu2+ + 0.00719528 Pyridoxal phosphate + 0.00719528 2-Demethylmenaquinone 8 -> Biomass + 0.00719528 Cobinamide + 41.2498 Phosphate + 0.00719528 apo-ACP + 0.00719528 Dimethylbenzimidazole + 41.257 ADP + 0.0123825 Peptidoglycan polymer (n-1 subunits) + 45.354 H2O + 0.184897 PPi in the cytosol. biomass, no gene assigned.
- Peptidoglycan polymer (n-1 subunits) + Undecaprenyl-diphospho-N-acetylmuramoyl--N-acetylglucosamine-L-ala-D-glu-meso-2-6-diaminopimeloyl-D-ala-D-ala <-> Bactoprenyl diphosphate + Peptidoglycan polymer (n subunits) in the cytosol. Peptidoglycan subunit synthesis, encoded by WP_100374225.1 or WP_100373787.1 or WP_100373036.1 or WP_100371851.1 or WP_100372747.1 or WP_100371950.1.
- Prenol-45n teichoic acid-glucose substituted + Peptidoglycan polymer (n-1 subunits) -> H+ + Undecaprenylphosphate + glycerol teichoic acid (n=45), linked, glucose substituted in the cytosol. Teichoic acid (glucose substituted) export (EC 3.6.3.40), no gene assigned.
- Prenol-45n teichoic acid + Peptidoglycan polymer (n-1 subunits) -> H+ + Undecaprenylphosphate + glycerol teichoic acid (n=45), linked, unsubstituted in the cytosol. Teichoic acid (unsubstituted) export (EC 3.6.3.40), no gene assigned.
- Prenol-45n teichoic acid-alanine substituted + Peptidoglycan polymer (n-1 subunits) -> H+ + Undecaprenylphosphate + glycerol teichoic acid (n=45), linked, D-ala substituted in the cytosol. Teichoic acid (D-alanine substituted) export (EC 3.6.3.40), no gene assigned.
- gly-asp-L + H2O <-> Glycine + L-Aspartate in the cytosol. aminopeptidase (EC 3.4.13.18), encoded by WP_100371884.1 or WP_100374463.1 or WP_100373446.1 or WP_100373897.1 or WP_100371884.1.
- Gly-Phe + H2O <-> L-Phenylalanine + Glycine in the cytosol. Gly-Phe aminopeptidase (EC 3.4.11.2), encoded by WP_100371884.1 or WP_100374463.1 or WP_100373446.1 or WP_100373897.1 or WP_100371884.1.
- H2O + L-alanylglycine <-> Glycine + L-Alanine in the cytosol. aminopeptidase (EC 3.4.13.18), encoded by WP_100371884.1 or WP_100374463.1 or WP_100373446.1 or WP_100373897.1 or WP_100371884.1.
- Gly-Tyr + H2O <-> L-Tyrosine + Glycine in the cytosol. Gly-Try aminopeptidase (EC 3.4.11.2), encoded by WP_100371884.1 or WP_100374463.1 or WP_100373446.1 or WP_100373897.1 or WP_100371884.1.
- Gly-Gln + H2O <-> Glycine + L-Glutamine in the cytosol. aminopeptidase (EC 3.4.13.18), encoded by WP_100371884.1 or WP_100374463.1 or WP_100373446.1 or WP_100373897.1 or WP_100371884.1.
- Gly-Cys + H2O <-> Glycine + L-Cysteine in the cytosol. Gly-Cys aminopeptidase (EC 3.4.11.2), encoded by WP_100371884.1 or WP_100374463.1 or WP_100373446.1 or WP_100373897.1 or WP_100371884.1.
- gly-glu-L + H2O <-> L-Glutamate + Glycine in the cytosol. methionyl aminopeptidase, encoded by WP_100371884.1 or WP_100374463.1 or WP_100373446.1 or WP_100373897.1 or WP_100371884.1.
- 10-Formyltetrahydrofolate + ATP + L-Glutamate -> 10-Formyl-THF-L-glutamate + ADP + Phosphate + H+ in the cytosol. 10-Formyltetrahydrofolate:L-glutamate ligase (ADP-forming) (EC 6.3.2.12, 6.3.2.17), encoded by WP_100373649.1 and WP_100373649.1.
- H2O + ala-L-glu-L <-> L-Glutamate + L-Alanine in the cytosol. methionyl aminopeptidase, encoded by WP_100371884.1 or WP_100374463.1 or WP_100373446.1 or WP_100373897.1 or WP_100371884.1.
- L-Glutamate + H+ + L-3-Cyanoalanine -> gamma-Glutamyl-3-aminopropiononitrile + H2O + CO2 in the cytosol. gamma-glutamyltranspeptidase family protein (EC 2.3.2.2), encoded by WP_100371768.1.
- H2O + ala-L-Thr-L <-> L-Threonine + L-Alanine in the cytosol. methionyl aminopeptidase, encoded by WP_100371884.1 or WP_100374463.1 or WP_100373446.1 or WP_100373897.1 or WP_100371884.1.
- Ala-Gln + H2O <-> L-Alanine + L-Glutamine in the cytosol. aminopeptidase (EC 3.4.13.18), encoded by WP_100371884.1 or WP_100374463.1 or WP_100373446.1 or WP_100373897.1 or WP_100371884.1.
- H2O + ala-L-asp-L <-> L-Alanine + L-Aspartate in the cytosol. aminopeptidase (EC 3.4.13.18), encoded by WP_100371884.1 or WP_100374463.1 or WP_100373446.1 or WP_100373897.1 or WP_100371884.1.
- Ala-His + H2O <-> L-Alanine + L-Histidine in the cytosol. aminopeptidase (EC 3.4.13.18), encoded by WP_100371884.1 or WP_100374463.1 or WP_100373446.1 or WP_100373897.1 or WP_100371884.1.
- met-L-ala-L + H2O + H+ <-> L-Alanine + L-Methionine in the cytosol. methionyl aminopeptidase, encoded by WP_100371884.1 or WP_100374463.1 or WP_100373446.1 or WP_100373897.1 or WP_100371884.1.
- H2O + L-Methionine + trdox <-> L-Methionine (R)-S-oxide + trdrd in the cytosol. L-methionine:thioredoxin-disulfide S-oxidoreductase [L-methionine (R)-S-oxide-forming] (EC 1.8.4.14), encoded by WP_100373783.1.
- H2S2O3 + trdrd + O-Acetyl-L-serine -> Acetate + Sulfite + trdox + H+ + L-Cysteine in the cytosol. O3-acetyl-L-serine:thiosulfate 2-amino-2-carboxyethyltransferase (reducing, L-cysteine-forming) (EC 2.5.1.47, 2.5.1.49), encoded by WP_100374403.1 or WP_100373820.1.
- 3 Oxidizedferredoxin + 3 H2O + H2S <-> 3 Reducedferredoxin + 6 H+ + Sulfite in the cytosol. sulphite reductase (EC 1.8.7.1), encoded by WP_100372525.1.
- Cystathionine + Succinate + H+ <-> L-Cysteine + O-Succinyl-L-homoserine in the cytosol. O-Succinyl-L-homoserine succinate-lyase (adding cysteine) (EC 2.5.1.48), encoded by WP_100372674.1 or WP_100372778.1.
- Peptide-L-methionine + H2O + trdox <-> Peptide-L-methionine (R)-S-oxide + trdrd in the cytosol. peptide-methionine:thioredoxin-disulfide S-oxidoreductase (EC 1.8.4.12), encoded by WP_100372474.1.
- APS + trdrd -> AMP + H+ + Sulfite + trdox in the cytosol. AMP,sulfite:thioredoxin-disulfide oxidoreductase(adenosine-5'-phosphosulfate-forming) (EC 1.8.4.10), encoded by WP_100372521.1.
- H2O2 + trdrd -> 2 H2O + trdox in the cytosol. hydrogen peroxide reductase (thioredoxin) (EC 1.11.1.-), encoded by WP_100371830.1.
- H2O + Gly-Met <-> Glycine + L-Methionine in the cytosol. aminopeptidase (EC 3.4.13.18), encoded by WP_100371884.1 or WP_100374463.1 or WP_100373446.1 or WP_100373897.1 or WP_100371884.1.
- Gly-Leu + H2O <-> Glycine + L-Leucine in the cytosol. Gly-Leu aminopeptidase (EC 3.4.11.2), encoded by WP_100371884.1 or WP_100374463.1 or WP_100373446.1 or WP_100373897.1 or WP_100371884.1.
- H2O + gly-asn-L <-> Glycine + L-Asparagine in the cytosol. methionyl aminopeptidase, encoded by WP_100371884.1 or WP_100374463.1 or WP_100373446.1 or WP_100373897.1 or WP_100371884.1.
- 1-Acyl-sn-glycero-3-phosphoethanolamine hexadec-9-enoyl + H2O <-> Glycerophosphoethanolamine + hexadecenoate + H+ in the cytosol. Lysophospholipase L1 (2-acylglycerophosphoethanolamine, n-C16:1) (periplasm) (EC 3.1.1.5), encoded by WP_157796427.1 or WP_100373834.1.
- 2-Acyl-sn-glycero-3-phosphoethanolamine dodecanoyl + H2O <-> H+ + Glycerophosphoethanolamine + ddca in the cytosol. Lysophospholipase L2 (2-acylglycerophosphoethanolamine, n-C12:0) (EC 3.1.1.5), encoded by WP_157796427.1 or WP_100373834.1.
- L-2-Lysophosphatidylethanolamine + H2O <-> H+ + Glycerophosphoethanolamine + octadecenoate in the cytosol. Lysophospholipase L1 (2-acylglycerophosphoethanolamine, n-C18:1) (periplasm) (EC 3.1.1.5), encoded by WP_157796427.1 or WP_100373834.1.
- 2-Acyl-sn-glycero-3-phosphoethanolamine (n-C16:0) + H2O <-> Palmitate + H+ + Glycerophosphoethanolamine in the cytosol. Lysophospholipase L2 (2-acylglycerophosphoethanolamine, n-C16:0) (EC 3.1.1.5), encoded by WP_157796427.1 or WP_100373834.1.
- 1-hexadecanoyl-sn-glycerol 3-phosphate + H2O <-> 2 H+ + Glycerol-3-phosphate + Palmitate in the cytosol. Lysophospholipase L1 (2-acylglycerophosphotidate, n-C16:0) (periplasm) (EC 3.1.1.5), encoded by WP_157796427.1 or WP_100373834.1.
- Glycerol-3-phosphate + CDP-1,2-diisopentadecanoylglycerol <-> Diisopentadecanoylphosphatidylglycerophosphate + CMP in the cytosol. isopentadecanoyl-CDPdiacylglycerol:sn-glycerol-3-phosphate 3-phosphatidyltransferase (EC 2.7.8.5), encoded by WP_100373139.1.
- 2-dodecanoyl-sn-glycerol 3-phosphate + H2O <-> ddca + 2 H+ + Glycerol-3-phosphate in the cytosol. Lysophospholipase L2 (2-acylglycerophosphotidate, n-C12:0) (EC 3.1.1.5), encoded by WP_157796427.1 or WP_100373834.1.
- 1-dodecanoyl-sn-glycerol 3-phosphate + H2O <-> H+ + Glycerol-3-phosphate + ddca in the cytosol. Lysophospholipase L1 (2-acylglycerophosphotidate, n-C12:0) (periplasm) (EC 3.1.1.5), encoded by WP_157796427.1 or WP_100373834.1.
- 2-octadec-11-enoyl-sn-glycerol 3-phosphate + H2O <-> octadecenoate + 2 H+ + Glycerol-3-phosphate in the cytosol. Lysophospholipase L2 (2-acylglycerophosphotidate, n-C18:1) (EC 3.1.1.5), encoded by WP_157796427.1 or WP_100373834.1.
- 1-octadec-11-enoyl-sn-glycerol 3-phosphate + H2O <-> 2 H+ + Glycerol-3-phosphate + octadecenoate in the cytosol. Lysophospholipase L1 (2-acylglycerophosphotidate, n-C18:1) (periplasm) (EC 3.1.1.5), encoded by WP_157796427.1 or WP_100373834.1.
- Glycerol-3-phosphate + CDP-1,2-dianteisopentadecanoylglycerol <-> Dianteisopentadecanoylphosphatidylglycerophosphate + CMP in the cytosol. anteisopentadecanoyl-CDPdiacylglycerol:sn-glycerol-3-phosphate 3-phosphatidyltransferase (EC 2.7.8.5), encoded by WP_100373139.1.
- CDP-1,2-dihexadecanoylglycerol + Glycerol-3-phosphate <-> Phosphatidylglycerophosphate dihexadecanoyl + CMP in the cytosol. Phosphatidylglycerol synthase (n-C16:0) (EC 2.7.8.5), encoded by WP_100373139.1.
- CDP-1,2-dioctadec-11-enoylglycerol + Glycerol-3-phosphate <-> Phosphatidylglycerophosphate dioctadec-11-enoyl + CMP in the cytosol. Phosphatidylglycerol synthase (n-C18:1) (EC 2.7.8.5), encoded by WP_100373139.1.
- 2-octadecanoyl-sn-glycerol 3-phosphate + H2O <-> ocdca + 2 H+ + Glycerol-3-phosphate in the cytosol. Lysophospholipase L2 (2-acylglycerophosphotidate, n-C18:0) (EC 3.1.1.5), encoded by WP_157796427.1 or WP_100373834.1.
- 1-octadecanoyl-sn-glycerol 3-phosphate + H2O <-> H+ + Glycerol-3-phosphate + ocdca in the cytosol. Lysophospholipase L1 (2-acylglycerophosphotidate, n-C18:0) (periplasm) (EC 3.1.1.5), encoded by WP_157796427.1 or WP_100373834.1.
- Glycerol-3-phosphate + CDP-1,2-diisohexadecanoylglycerol <-> Diisohexadecanoylphosphatidylglycerophosphate + CMP in the cytosol. isohexadecanoyl-CDPdiacylglycerol:sn-glycerol-3-phosphate 3-phosphatidyltransferase (EC 2.7.8.5), encoded by WP_100373139.1.
- 2-hexadec-9-enoyl-sn-glycerol 3-phosphate + H2O <-> 2 H+ + Glycerol-3-phosphate + hexadecenoate in the cytosol. Lysophospholipase L2 (2-acylglycerophosphotidate, n-C16:1) (EC 3.1.1.5), encoded by WP_157796427.1 or WP_100373834.1.
- Glycerol-3-phosphate + Dodecanoyl-ACP -> ACP + 1-dodecanoyl-sn-glycerol 3-phosphate in the cytosol. glycerol-3-phosphate acyltransferase (C12:0) (EC 2.3.1.15), encoded by WP_100374824.1 or WP_100373237.1.
- ATP + ACP + hexadecenoate -> Hexadecenoyl-ACP + PPi + AMP + 2 H+ in the cytosol. acyl-[acyl-carrier-protein] synthetase  (n-C16:1) (EC 6.2.1.20), encoded by WP_100374824.1 or WP_100373237.1.
- ATP + ddca + ACP -> PPi + AMP + H+ + Dodecanoyl-ACP in the cytosol. laurate-[acyl-carrier-protein] ligase (EC 6.2.1.20), encoded by WP_100374824.1 or WP_100373237.1.
- ATP + ACP + tetradecenoate -> PPi + AMP + 2 H+ + Tetradecenoyl-ACP in the cytosol. acyl-[acyl-carrier-protein] synthetase  (n-C14:1) (EC 6.2.1.20), encoded by WP_100374824.1 or WP_100373237.1.
- Tetradecenoyl-ACP + 2 H+ + Glycerol-3-phosphate -> ACP + 1-tetradec-7-enoyl-sn-glycerol 3-phosphate in the cytosol. glycerol-3-phosphate acyltransferase (C14:1) (EC 2.3.1.15), encoded by WP_100374824.1 or WP_100373237.1.
- 1-tetradec-7-enoyl-sn-glycerol 3-phosphate + H2O -> tetradecenoate + 2 H+ + Glycerol-3-phosphate in the cytosol. Lysophospholipase L1 (2-acylglycerophosphotidate, n-C14:1) (periplasm) (EC 3.1.1.5), encoded by WP_157796427.1 or WP_100373834.1.
- Glycerol-3-phosphate + Menaquinone 8 -> Glycerone-phosphate + Menaquinol 8 in the cytosol. glycerol-3-phosphate dehydrogenase (menaquinone-8) (EC 1.1.99.5), encoded by WP_100373975.1 or WP_100371876.1.
- Fumarate + Menaquinol 8 <-> Succinate + Menaquinone 8 in the cytosol. fumarate reductase (EC 1.3.99.1), encoded by WP_100373694.1.
- Fumarate + 2-Demethylmenaquinol 8 <-> Succinate + 2-Demethylmenaquinone 8 in the cytosol. fumarate reductase (EC 1.3.99.1), encoded by WP_100373694.1.
- 2-Demethylmenaquinone 8 + NADH + H+ -> 2-Demethylmenaquinol 8 + NAD in the cytosol. quinone reductase (EC 1.6.5.2, 1.6.5.3), encoded by WP_100373910.1 or WP_100373904.1 or WP_100374196.1.
- Menaquinone 8 + NADH + H+ -> Menaquinol 8 + NAD in the cytosol. NADH dehydrogenase (menaquinone-8 & 0 protons) (EC 1.6.5.3), encoded by WP_100373910.1 or WP_100373904.1 or WP_100374196.1.
- L-Malate + Menaquinone 8 -> Oxaloacetate + Menaquinol 8 in the cytosol. Malate dehydrogenase (menaquinone 8 as acceptor) (EC 1.1.99.16), encoded by WP_100374296.1.
- L-Lactate + Menaquinone 8 -> Pyruvate + Menaquinol 8 in the cytosol. L-Lactate dehydrogenase (menaquinone) (EC 1.1.2.3), encoded by WP_100373908.1.
- UTP + Pyruvate -> UDP + Phosphoenolpyruvate + H+ in the cytosol. UTP:pyruvate 2-O-phosphotransferase (EC 2.7.1.40), encoded by WP_100373740.1.
- Pyruvate + CTP -> Phosphoenolpyruvate + H+ + CDP in the cytosol. CTP:pyruvate 2-O-phosphotransferase (EC 2.7.1.40), encoded by WP_100373740.1.
- Pyruvate + 2-Hydroxyethyl-ThPP -> TPP + ALCTT in the cytosol. 2-Acetolactate pyruvate-lyase (carboxylating) (EC 2.2.1.6), no gene assigned.
- 2-Oxobutyrate + 2-Hydroxyethyl-ThPP <-> TPP + 2-Aceto-2-hydroxybutanoate in the cytosol. (S)-2-Aceto-2-hydroxybutanoate pyruvate-lyase (carboxylating) (EC 2.2.1.6), encoded by WP_100373677.1 and WP_100374675.1.
- Glycerol-3-phosphate + CDP-1,2-dioctadecanoylglycerol <-> Phosphatidylglycerophosphate dioctadecanoyl + CMP in the cytosol. Phosphatidylglycerol synthase (n-C18:0) (EC 2.7.8.5), encoded by WP_100373139.1.
- H2O + Phosphatidylglycerophosphate dioctadecanoyl -> Phosphate + H+ + Phosphatidylglycerol dioctadecanoyl in the cytosol. phosphatidylglycerol phosphate phosphatase (n-C18:0) (EC 3.1.3.27), no gene assigned.
- 2 Phosphatidylglycerol dioctadecanoyl -> Glycerol + Stearoylcardiolipin (B. subtilis) in the cytosol. stearoyl-cardiolipin synthase, no gene assigned.
- 2-hexadecanoyl-sn-glycerol 3-phosphate + H2O <-> 2 H+ + Glycerol-3-phosphate + Palmitate in the cytosol. Lysophospholipase L2 (2-acylglycerophosphotidate, n-C16:0) (EC 3.1.1.5), encoded by WP_157796427.1 or WP_100373834.1.
- Glycerol-3-phosphate + CDP-1,2-ditetradec-7-enoylglycerol <-> Phosphatidylglycerophosphate ditetradec-7-enoyl + CMP in the cytosol. Phosphatidylglycerol synthase (n-C14:1) (EC 2.7.8.5), encoded by WP_100373139.1.
- 2-tetradecanoyl-sn-glycerol 3-phosphate + H2O <-> 2 H+ + Glycerol-3-phosphate + Myristic acid in the cytosol. Lysophospholipase L2 (2-acylglycerophosphotidate, n-C14:0) (EC 3.1.1.5), encoded by WP_157796427.1 or WP_100373834.1.
- Glycerophosphoserine + H2O <-> L-Serine + H+ + Glycerol-3-phosphate in the cytosol. Glycerophosphodiester phosphodiesterase (Glycerophosphoserine) (EC 3.1.4.46), encoded by WP_100371867.1.
- CDP-1,2-diisohexadecanoylglycerol + L-Serine -> Diisohexadecanoylphosphatidylserine + CMP + 2 H+ in the cytosol. isohexadecanoyl-CDPdiacylglycerol-serine O-phosphatidyltransferase (EC 2.7.8.8), encoded by WP_100372197.1.
- 2 H+ + Diisohexadecanoylphosphatidylserine -> Diisohexadecanoylphosphatidylethanolamine + CO2 in the cytosol. isohexadecanoyl-phosphatidylserine decarboxylase (EC 4.1.1.65), encoded by WP_100371672.1.
- CDP-1,2-diisotetradecanoylglycerol + L-Serine -> Diisotetradecanoylphosphatidylserine + CMP + 2 H+ in the cytosol. isotetradecanoyl-CDPdiacylglycerol-serine O-phosphatidyltransferase (EC 2.7.8.8), encoded by WP_100372197.1.
- 2 H+ + Diisotetradecanoylphosphatidylserine -> Diisotetradecanoylphosphatidylethanolamine + CO2 in the cytosol. isotetradecanoyl-phosphatidylserine decarboxylase (EC 4.1.1.65), encoded by WP_100371672.1.
- CDP-1,2-ditetradecanoylglycerol + L-Serine -> phosphatidylserine ditetradecanoyl + CMP + 2 H+ in the cytosol. Phosphatidylserine syntase (n-C14:0) (EC 2.7.8.8), encoded by WP_100372197.1.
- 2 H+ + phosphatidylserine ditetradecanoyl -> phosphatidylethanolamine ditetradecanoyl + CO2 in the cytosol. Phosphatidylserine decarboxylase (n-C14:0) (EC 4.1.1.65), encoded by WP_100371672.1.
- CDP-1,2-dihexadec-9-enoylglycerol + L-Serine -> phosphatidylserine dihexadec-9-enoyl + CMP + 2 H+ in the cytosol. Phosphatidylserine syntase (n-C16:1) (EC 2.7.8.8), encoded by WP_100372197.1.
- 2 H+ + phosphatidylserine dihexadec-9-enoyl -> phosphatidylethanolamine dihexadec-9enoyl + CO2 in the cytosol. Phosphatidylserine decarboxylase (n-C16:1) (EC 4.1.1.65), encoded by WP_100371672.1.
- CDP-1,2-dianteisopentadecanoylglycerol + L-Serine -> Dianteisopentadecanoylphosphatidylserine + CMP + 2 H+ in the cytosol. anteisopentadecanoyl-CDPdiacylglycerol-serine O-phosphatidyltransferase (EC 2.7.8.8), encoded by WP_100372197.1.
- 2 H+ + Dianteisopentadecanoylphosphatidylserine -> Dianteisopentadecanoylphosphatidylethanolamine + CO2 in the cytosol. anteisopentadecanoyl-phosphatidylserine decarboxylase (EC 4.1.1.65), encoded by WP_100371672.1.
- CDP-1,2-dianteisoheptadecanoylglycerol + L-Serine -> Dianteisoheptadecanoylphosphatidylserine + CMP + 2 H+ in the cytosol. anteisoheptadecanoyl-CDPdiacylglycerol-serine O-phosphatidyltransferase (EC 2.7.8.8), encoded by WP_100372197.1.
- 2 H+ + Dianteisoheptadecanoylphosphatidylserine -> Dianteisoheptadecanoylphosphatidylethanolamine + CO2 in the cytosol. anteisoheptadecanoyl-phosphatidylserine decarboxylase (EC 4.1.1.65), encoded by WP_100371672.1.
- L-Serine + CDP-1,2-dioctadecanoylglycerol -> CMP + 2 H+ + phosphatidylserine dioctadecanoyl in the cytosol. Phosphatidylserine syntase (n-C18:0) (EC 2.7.8.8), encoded by WP_100372197.1.
- phosphatidylserine dioctadecanoyl + 2 H+ -> phosphatidylethanolamine dioctadecanoyl + CO2 in the cytosol. Phosphatidylserine decarboxylase (n-C18:0) (EC 4.1.1.65), encoded by WP_100371672.1.
- L-Serine + CDP-1,2-didodecanoylglycerol -> CMP + 2 H+ + phosphatidylserine didodecanoyl in the cytosol. Phosphatidylserine syntase (n-C12:0) (EC 2.7.8.8), encoded by WP_100372197.1.
- phosphatidylserine didodecanoyl + 2 H+ -> phosphatidylethanolamine didodecanoyl + CO2 in the cytosol. Phosphatidylserine decarboxylase (n-C12:0) (EC 4.1.1.65), encoded by WP_100371672.1.
- L-Serine + CDP-1,2-diisopentadecanoylglycerol -> CMP + 2 H+ + Diisopentadecanoylphosphatidylserine in the cytosol. isopentadecanoyl-CDPdiacylglycerol-serine O-phosphatidyltransferase (EC 2.7.8.8), encoded by WP_100372197.1.
- Diisopentadecanoylphosphatidylserine + 2 H+ -> Diisopentadecanoylphosphatidylethanolamine + CO2 in the cytosol. isopentadecanoyl-phosphatidylserine decarboxylase (EC 4.1.1.65), encoded by WP_100371672.1.
- CDP-1,2-diisoheptadecanoylglycerol + L-Serine -> Diisoheptadecanoylphosphatidylserine + CMP + 2 H+ in the cytosol. isoheptadecanoyl-CDPdiacylglycerol-serine O-phosphatidyltransferase (EC 2.7.8.8), encoded by WP_100372197.1.
- 2 H+ + Diisoheptadecanoylphosphatidylserine -> Diisoheptadecanoylphosphatidylethanolamine + CO2 in the cytosol. isoheptadecanoyl-phosphatidylserine decarboxylase (EC 4.1.1.65), encoded by WP_100371672.1.
- L-Serine + CDP-1,2-dioctadec-11-enoylglycerol -> phosphatidylserine dioctadec-11-enoyl + CMP + 2 H+ in the cytosol. Phosphatidylserine syntase (n-C18:1) (EC 2.7.8.8), encoded by WP_100372197.1.
- 2 H+ + phosphatidylserine dioctadec-11-enoyl -> phosphatidylethanolamine dioctadec-11-enoyl + CO2 in the cytosol. Phosphatidylserine decarboxylase (n-C18:1) (EC 4.1.1.65), encoded by WP_100371672.1.
- L-Serine + CDP-1,2-ditetradec-7-enoylglycerol -> CMP + 2 H+ + phosphatidylserine ditetradec-7-enoyl in the cytosol. Phosphatidylserine syntase (n-C14:1) (EC 2.7.8.8), encoded by WP_100372197.1.
- phosphatidylserine ditetradec-7-enoyl + 2 H+ -> phosphatidylethanolamine ditetradec-7-enoyl + CO2 in the cytosol. Phosphatidylserine decarboxylase (n-C14:1) (EC 4.1.1.65), encoded by WP_100371672.1.
- L-Serine + CDP-1,2-dihexadecanoylglycerol -> CMP + 2 H+ + phosphatidylserine dihexadecanoyl in the cytosol. Phosphatidylserine syntase (n-C16:0) (EC 2.7.8.8), encoded by WP_100372197.1.
- phosphatidylserine dihexadecanoyl + 2 H+ -> phosphatidylethanolamine dihexadecanoyl + CO2 in the cytosol. Phosphatidylserine decarboxylase (n-C16:0) (EC 4.1.1.65), encoded by WP_100371672.1.
- Glycerol-3-phosphate + CDP-1,2-dianteisoheptadecanoylglycerol <-> Dianteisoheptadecanoylphosphatidylglycerophosphate + CMP in the cytosol. anteisoheptadecanoyl-CDPdiacylglycerol:sn-glycerol-3-phosphate 3-phosphatidyltransferase (EC 2.7.8.5), encoded by WP_100373139.1.
- Glycerol-3-phosphate + CDP-1,2-ditetradecanoylglycerol <-> Phosphatidylglycerophosphate ditetradecanoyl + CMP in the cytosol. Phosphatidylglycerol synthase (n-C14:0) (EC 2.7.8.5), encoded by WP_100373139.1.
- Glycerol-3-phosphate + CDP-1,2-diisoheptadecanoylglycerol <-> Diisoheptadecanoylphosphatidylglycerophosphate + CMP in the cytosol. isoheptadecanoyl-CDPdiacylglycerol:sn-glycerol-3-phosphate 3-phosphatidyltransferase (EC 2.7.8.5), encoded by WP_100373139.1.
- Palmitoyl-ACP + 2 H+ + Glycerol-3-phosphate -> ACP + 1-hexadecanoyl-sn-glycerol 3-phosphate in the cytosol. glycerol-3-phosphate acyltransferase (C16:0) (EC 2.3.1.15), encoded by WP_100374824.1 or WP_100373237.1.
- 1-hexadec-9-enoyl-sn-glycerol 3-phosphate + H2O <-> 2 H+ + Glycerol-3-phosphate + hexadecenoate in the cytosol. Lysophospholipase L1 (2-acylglycerophosphotidate, n-C16:1) (periplasm) (EC 3.1.1.5), encoded by WP_157796427.1 or WP_100373834.1.
- Glycerol-3-phosphate + CDP-1,2-diisotetradecanoylglycerol <-> Diisotetradecanoylphosphatidylglycerophosphate + CMP in the cytosol. isotetradecanoyl-CDPdiacylglycerol:sn-glycerol-3-phosphate 3-phosphatidyltransferase (EC 2.7.8.5), encoded by WP_100373139.1.
- H2O + 1-tetradecanoyl-sn-glycerol 3-phosphate <-> H+ + Glycerol-3-phosphate + Myristic acid in the cytosol. Lysophospholipase L1 (2-acylglycerophosphotidate, n-C14:0) (periplasm) (EC 3.1.1.5), encoded by WP_157796427.1 or WP_100373834.1.
- Glycerol-3-phosphate + CDP-1,2-didodecanoylglycerol <-> Phosphatidylglycerophosphate didodecanoyl + CMP in the cytosol. Phosphatidylglycerol synthase (n-C12:0) (EC 2.7.8.5), encoded by WP_100373139.1.
- Glycerol-3-phosphate + CDP-1,2-dihexadec-9-enoylglycerol <-> Phosphatidylglycerophosphate dihexadec-9-enoyl + CMP in the cytosol. Phosphatidylglycerol synthase (n-C16:1) (EC 2.7.8.5), encoded by WP_100373139.1.
- 2-Acyl-sn-glycero-3-phosphoethanolamine tetradecanoyl + H2O <-> Myristic acid + H+ + Glycerophosphoethanolamine in the cytosol. Lysophospholipase L2 (2-acylglycerophosphoethanolamine, n-C14:0) (EC 3.1.1.5), encoded by WP_157796427.1 or WP_100373834.1.
- 2-Acyl-sn-glycero-3-phosphoethanolamine octadec-11-enoyl + H2O <-> H+ + Glycerophosphoethanolamine + octadecenoate in the cytosol. Lysophospholipase L2 (2-acylglycerophosphoethanolamine, n-C18:1) (EC 3.1.1.5), encoded by WP_157796427.1 or WP_100373834.1.
- 2-Acyl-sn-glycero-3-phosphoethanolamine (n-C18:0) + H2O <-> H+ + Glycerophosphoethanolamine + ocdca in the cytosol. Lysophospholipase L2 (2-acylglycerophosphoethanolamine, n-C18:0) (EC 3.1.1.5), encoded by WP_157796427.1 or WP_100373834.1.
- 1-Acyl-sn-glycero-3-phosphoethanolamine tetradecanoyl + H2O <-> H+ + Glycerophosphoethanolamine + Myristic acid in the cytosol. Lysophospholipase L1 (2-acylglycerophosphoethanolamine, n-C14:0) (periplasm) (EC 3.1.1.5), encoded by WP_157796427.1 or WP_100373834.1.
- 1-Acyl-sn-glycero-3-phosphoethanolamine dodecanoyl + H2O <-> H+ + Glycerophosphoethanolamine + ddca in the cytosol. Lysophospholipase L1 (2-acylglycerophosphoethanolamine, n-C12:0) (periplasm) (EC 3.1.1.5), encoded by WP_157796427.1 or WP_100373834.1.
- 1-Acyl-sn-glycero-3-phosphoethanolamine hexadecanoyl + H2O <-> H+ + Palmitate + Glycerophosphoethanolamine in the cytosol. Lysophospholipase L1 (2-acylglycerophosphoethanolamine, n-C16:0) (periplasm) (EC 3.1.1.5), encoded by WP_157796427.1 or WP_100373834.1.
- 1-Acyl-sn-glycero-3-phosphoglycerol hexadecanoyl + H2O <-> H+ + Palmitate + Glycerophosphoglycerol in the cytosol. Lysophospholipase L1 (2-acylglycerophosphoglycerol, n-C16:0) (periplasm) (EC 3.1.1.5), encoded by WP_157796427.1 or WP_100373834.1.
- 2-Acyl-sn-glycero-3-phosphoglycerol hexadecanoyl + H2O <-> H+ + Palmitate + Glycerophosphoglycerol in the cytosol. Lysophospholipase L2 (2-acylglycerophosphoglycerol, n-C16:0) (EC 3.1.1.5), encoded by WP_157796427.1 or WP_100373834.1.
- Glycerophosphoglycerol + H2O -> Glycerol + H+ + Glycerol-3-phosphate in the cytosol. Glycerophosphodiester phosphodiesterase (Glycerophosphoglycerol) (EC 3.1.4.46), encoded by WP_100371867.1.
- 1-Acyl-sn-glycero-3-phosphoglycerol hexadec-9-enoyl + H2O <-> H+ + Glycerophosphoglycerol + hexadecenoate in the cytosol. Lysophospholipase L1 (2-acylglycerophosphoglycerol, n-C16:1) (periplasm) (EC 3.1.1.5), encoded by WP_157796427.1 or WP_100373834.1.
- 2-Acyl-sn-glycero-3-phosphoglycerol dodecanoyl + H2O <-> H+ + ddca + Glycerophosphoglycerol in the cytosol. Lysophospholipase L2 (2-acylglycerophosphoglycerol, n-C12:0) (EC 3.1.1.5), encoded by WP_157796427.1 or WP_100373834.1.
- 1-Acyl-sn-glycero-3-phosphoglycerol dodecanoyl + H2O <-> H+ + ddca + Glycerophosphoglycerol in the cytosol. Lysophospholipase L1 (2-acylglycerophosphoglycerol, n-C12:0) (periplasm) (EC 3.1.1.5), encoded by WP_157796427.1 or WP_100373834.1.
- 1-Acyl-sn-glycero-3-phosphoglycerol octadecanoyl + H2O <-> H+ + ocdca + Glycerophosphoglycerol in the cytosol. Lysophospholipase L1 (2-acylglycerophosphoglycerol, n-C18:0) (periplasm) (EC 3.1.1.5), encoded by WP_157796427.1 or WP_100373834.1.
- 2-Acyl-sn-glycero-3-phosphoglycerol octadecanoyl + H2O <-> H+ + ocdca + Glycerophosphoglycerol in the cytosol. Lysophospholipase L2 (2-acylglycerophosphoglycerol, n-C18:0) (EC 3.1.1.5), encoded by WP_157796427.1 or WP_100373834.1.
- 1-Acyl-sn-glycero-3-phosphoglycerol tetradec-7-enoyl + H2O <-> H+ + Glycerophosphoglycerol + tetradecenoate in the cytosol. Lysophospholipase L1 (2-acylglycerophosphoglycerol, n-C14:1) (periplasm) (EC 3.1.1.5), encoded by WP_157796427.1 or WP_100373834.1.
- 2-Acyl-sn-glycero-3-phosphoglycerol tetradecanoyl + H2O <-> H+ + Glycerophosphoglycerol + Myristic acid in the cytosol. Lysophospholipase L2 (2-acylglycerophosphoglycerol, n-C14:0) (EC 3.1.1.5), encoded by WP_157796427.1 or WP_100373834.1.
- 2-Acyl-sn-glycero-3-phosphoglycerol octadec-11-enoyl + H2O <-> H+ + Glycerophosphoglycerol + octadecenoate in the cytosol. Lysophospholipase L2 (2-acylglycerophosphoglycerol, n-C18:1) (EC 3.1.1.5), encoded by WP_157796427.1 or WP_100373834.1.
- 1-Acyl-sn-glycero-3-phosphoglycerol tetradecanoyl + H2O <-> H+ + Glycerophosphoglycerol + Myristic acid in the cytosol. Lysophospholipase L1 (2-acylglycerophosphoglycerol, n-C14:0) (periplasm) (EC 3.1.1.5), encoded by WP_157796427.1 or WP_100373834.1.
- 1-Acyl-sn-glycero-3-phosphoglycerol octadec-11-enoyl + H2O <-> H+ + Glycerophosphoglycerol + octadecenoate in the cytosol. Lysophospholipase L1 (2-acylglycerophosphoglycerol, n-C18:1) (periplasm) (EC 3.1.1.5), encoded by WP_157796427.1 or WP_100373834.1.
- 2-Acyl-sn-glycero-3-phosphoglycerol hexadec-9-enoyl + H2O <-> H+ + Glycerophosphoglycerol + hexadecenoate in the cytosol. Lysophospholipase L2 (2-acylglycerophosphoglycerol, n-C16:1) (EC 3.1.1.5), encoded by WP_157796427.1 or WP_100373834.1.
- ATP + CoA + hexadecenoate -> Hexadecenoyl-CoA + PPi + AMP in the cytosol. fatty-acid--CoA ligase (hexadecenoate), peroxisomal, encoded by WP_100371933.1 or WP_100372369.1 or WP_100373702.1 or WP_100371886.1 or WP_198507829.1 or WP_100373703.1.
- 2-Acyl-sn-glycero-3-phosphoethanolamine hexadec-9-enoyl + H2O <-> H+ + Glycerophosphoethanolamine + hexadecenoate in the cytosol. Lysophospholipase L2 (2-acylglycerophosphoethanolamine, n-C16:1) (EC 3.1.1.5), encoded by WP_157796427.1 or WP_100373834.1.
- 1-Acyl-sn-glycero-3-phosphoethanolamine tetradec-7-enoyl + H2O <-> H+ + Glycerophosphoethanolamine + tetradecenoate in the cytosol. Lysophospholipase L1 (2-acylglycerophosphoethanolamine, n-C14:1) (periplasm) (EC 3.1.1.5), encoded by WP_157796427.1 or WP_100373834.1.
- ATP + CoA + octadecenoate -> Octadecenoyl-CoA + PPi + AMP in the cytosol. fatty-acid--CoA ligase (octadecenoate), encoded by WP_100371933.1 or WP_100372369.1 or WP_100373702.1 or WP_100371886.1 or WP_198507829.1 or WP_100373703.1.
- FADH2 + Ubiquinone-8 -> FAD + H+ + Ubiquinol-8 in the cytosol. succinate dehyrdogenase, encoded by WP_100373694.1.
- Myristoyl-ACP + 1-tetradecanoyl-sn-glycerol 3-phosphate + H+ -> ACP + 1,2-ditetradecanoyl-sn-glycerol 3-phosphate in the cytosol. 1-tetradecanoyl-sn-glycerol 3-phosphate O-acyltransferase (n-C14:0) (EC 2.3.1.51), encoded by WP_100372681.1.
- CTP + 1,2-ditetradecanoyl-sn-glycerol 3-phosphate -> PPi + H+ + CDP-1,2-ditetradecanoylglycerol in the cytosol. CDP-diacylglycerol synthetase (n-C14:0) (EC 2.7.7.41), encoded by WP_100373174.1.
- 15-methyl-trans-hexa-dec-2-enoyl-ACP + NADH + H+ -> 15-methyl-hexa-decanoyl-ACP + NAD in the cytosol. 15-methyl-trans-hexa-dec-2-enoyl-ACP:NAD+ oxidoreductase (A-specific) (EC 1.3.1.0), encoded by WP_198507890.1.